One subsystem of NP_bin_29_pep (JianfengLiu1/Biohydrogen_GEMs_iMeta), a genome-scale metabolic model of an organism or community that the file does not name: 65 reactions and 30 genes.
The model file names no subsystems; reactions are grouped by the subsystem or pathway that their identifiers have in BiGG, VMH, KEGG or MetaCyc, so a group may be only a fragment of its pathway.

- 3 AMP + H2O => Adenosine + Phosphate in the periplasm. 3'-nucleotidase (AMP) (periplasm) (EC 3.1.3.6), encoded by NP_bin_29_GM000420.
- AMP + ATP <=> 2 ADP in the cytosol. Adenylate kinase (EC 2.7.4.3), encoded by NP_bin_29_GM001215.
- Adenine + 5-Phospho-alpha-D-ribose 1-diphosphate => AMP + Diphosphate in the cytosol. Adenine phosphoribosyltransferase (EC 2.4.2.7, 2.4.2.8), encoded by NP_bin_29_GM000772 or NP_bin_29_GM000775.
- ATP + H2O + H+ => ITP + Ammonium in the cytosol. ATP amine hydrolysis (spontaneous) (EC 3.5.4.17, 3.5.4.18), spontaneous (no gene).
- H2O + ITP => H+ + IDP + Phosphate in the cytosol. Nucleoside-triphosphatase (ITP) (EC 3.6.1.5), encoded by NP_bin_29_GM001637.
- H2O + ITP => H+ + IMP + Diphosphate in the cytosol. Nucleoside triphosphate pyrophosphorylase (itp) (EC 3.6.1.-, 3.6.1.8, 3.6.1.9), encoded by NP_bin_29_GM000262.
- H2O + IMP => Inosine + Phosphate in the cytosol. 5'-nucleotidase (IMP) (EC 3.1.3.5, 3.1.3.99), encoded by NP_bin_29_GM000420 or NP_bin_29_GM000758.
- ATP + CMP <=> ADP + CDP in the cytosol. Cytidylate kinase (CMP) (EC 2.7.4.14, 2.7.4.25), encoded by NP_bin_29_GM000816.
- CDP + H+ + Phosphoenolpyruvate => CTP + Pyruvate in the cytosol. Pyruvate kinase(4) (EC 2.7.1.40), encoded by NP_bin_29_GM000776.
- CTP + H2O => CDP + H+ + Phosphate in the cytosol. Nucleoside-triphosphatase (CTP) (EC 3.6.1.15, 3.6.1.5), encoded by NP_bin_29_GM000013 or NP_bin_29_GM001637.
- CTP + H2O => CMP + H+ + Diphosphate in the cytosol. Nucleoside triphosphate pyrophosphorylase (ctp) (EC 3.6.1.65, 3.6.1.8, 3.6.1.9), encoded by NP_bin_29_GM000262.
- CTP + Reduced thioredoxin => DCTP + H2O + Oxidized thioredoxin in the cytosol. Ribonucleoside triphosphate reductase  CTP (EC 1.17.4.2), no gene assigned.
- ATP + DCDP <=> ADP + DCTP in the cytosol. Nucleoside-diphosphate kinase (ATP:dCDP) (EC 2.7.4.6), no gene assigned.
- DCTP + H2O => DCMP + H+ + Diphosphate in the cytosol. Nucleoside triphosphate pyrophosphorylase (dctp) (EC 3.6.1.12, 3.6.1.65, 3.6.1.9), encoded by NP_bin_29_GM000262.
- ATP + DCMP <=> ADP + DCDP in the cytosol. Cytidylate kinase (dCMP) (EC 2.7.4.13, 2.7.4.14, 2.7.4.25), encoded by NP_bin_29_GM000816.
- DCMP + H2O => Deoxycytidine + Phosphate in the cytosol. 5'-nucleotidase (dCMP) (EC 3.1.3.5, 3.1.3.89), encoded by NP_bin_29_GM000420.
- Deoxycytidine + H2O + H+ => Deoxyuridine + Ammonium in the cytosol. Deoxycytidine deaminase (EC 3.5.4.5), encoded by NP_bin_29_GM000171.
- Deoxyuridine + Phosphate <=> 2-Deoxy-D-ribose 1-phosphate + Uracil in the cytosol. Deoxyuridine phosphorylase (EC 2.4.2.1, 2.4.2.2, 2.4.2.3, 2.4.2.4), encoded by NP_bin_29_GM001578.
- Phosphate + Thymidine <=> 2-Deoxy-D-ribose 1-phosphate + Thymine in the cytosol. Thymidine phosphorylase (EC 2.4.2.2, 2.4.2.4), encoded by NP_bin_29_GM001578.
- Phosphate + Uridine <=> Alpha-D-Ribose 1-phosphate + Uracil in the cytosol. Pyrimidine-nucleoside phosphorylase (uracil) (EC 2.4.2.2, 2.4.2.3), encoded by NP_bin_29_GM001578.
- 5-Phospho-alpha-D-ribose 1-diphosphate + Uracil => Diphosphate + UMP in the cytosol. Uracil phosphoribosyltransferase (EC 2.4.2.9), encoded by NP_bin_29_GM000222 or NP_bin_29_GM000617.
- H2O + UMP => Phosphate + Uridine in the cytosol. 5'-nucleotidase (UMP) (EC 3.1.3.5), encoded by NP_bin_29_GM000420 or NP_bin_29_GM000758.
- ATP + Uridine => ADP + H+ + UMP in the cytosol. Uridine kinase  ATPUridine (EC 2.7.1.213, 2.7.1.48), encoded by NP_bin_29_GM000255 or NP_bin_29_GM000844.
- ATP + UMP <=> ADP + UDP in the cytosol. UMP kinase (EC 2.7.4.14, 2.7.4.22, 2.7.4.4), encoded by NP_bin_29_GM000816 or NP_bin_29_GM001388.
- GTP + Uridine => GDP + H+ + UMP in the cytosol. Uridine kinase (GTP:Uridine) (EC 2.7.1.48), encoded by NP_bin_29_GM000255 or NP_bin_29_GM000844.
- DATP + H2O + H+ => DITP(4-) + Ammonium in the cytosol. DATP amine hydrolysis (spontaneous), spontaneous (no gene).
- DITP(4-) + H2O => DIMP C10H12N4O7P + H+ + Diphosphate in the cytosol. Nucleoside triphosphate pyrophosphorylase (ditp) (EC 3.6.1.-, 3.6.1.66), encoded by NP_bin_29_GM000012 or NP_bin_29_GM000262.
- DIMP C10H12N4O7P + H2O => Deoxyinosine + Phosphate in the cytosol. 5'-nucleotidase (dIMP), encoded by NP_bin_29_GM000420.
- 2 GTP => Cyclic diguanosine monophosphate + 2 Diphosphate in the cytosol. Diguanylate cyclase, encoded by NP_bin_29_GM000322 or NP_bin_29_GM000573 or NP_bin_29_GM001188 or NP_bin_29_GM001400.
- DUTP + H2O => DUMP + H+ + Diphosphate in the cytosol. DUTP diphosphatase (EC 3.6.1.-, 3.6.1.23, 3.6.1.9), encoded by NP_bin_29_GM000262.
- DUMP + H2O => Deoxyuridine + Phosphate in the cytosol. 5'-nucleotidase (dUMP) (EC 3.1.3.5, 3.1.3.89), encoded by NP_bin_29_GM000420.
- ATP + DUMP <=> ADP + DUDP in the cytosol. Uridylate kinase (dUMP) (EC 2.7.4.13, 2.7.4.4, 2.7.4.9), encoded by NP_bin_29_GM001388.
- GTP + H2O + H+ => Ammonium + XTP in the cytosol. GTP amine hydrolysis (spontaneous), spontaneous (no gene).
- H2O + XTP => H+ + Diphosphate + Xanthosine 5'-phosphate in the cytosol. Nucleoside triphosphate pyrophosphorylase (xtp) (EC 3.6.1.-, 3.6.1.66), encoded by NP_bin_29_GM000012.
- H2O + Xanthosine 5'-phosphate => Phosphate + Xanthosine in the cytosol. 5'-nucleotidase (XMP) (EC 3.1.3.5), encoded by NP_bin_29_GM000420 or NP_bin_29_GM000758.
- Guanine + 5-Phospho-alpha-D-ribose 1-diphosphate => GMP + Diphosphate in the cytosol. Guanine phosphoribosyltransferase (EC 2.4.2.22, 2.4.2.7, 2.4.2.8), encoded by NP_bin_29_GM000772 or NP_bin_29_GM001245.
- ATP + GMP <=> ADP + GDP in the cytosol. Guanylate kinase (GMP:ATP) (EC 2.7.4.8), encoded by NP_bin_29_GM001313.
- GMP + H2O => Guanosine + Phosphate in the cytosol. 5'-nucleotidase (GMP) (EC 3.1.3.5), encoded by NP_bin_29_GM000420 or NP_bin_29_GM000758.
- Hypoxanthine + 5-Phospho-alpha-D-ribose 1-diphosphate => IMP + Diphosphate in the cytosol. Hypoxanthine phosphoribosyltransferase (Hypoxanthine) (EC 2.4.2.8), encoded by NP_bin_29_GM000775 or NP_bin_29_GM001245.
- 5-Phosphoguanylyl(3->5)guanosine + H2O => 2 GMP + H+ in the cytosol. Linear diguanylate phosphodiesterase, no gene assigned.
- CMP + H2O => Cytidine + Phosphate in the cytosol. 5'-nucleotidase (CMP) (EC 3.1.3.5, 3.1.3.91), encoded by NP_bin_29_GM000420 or NP_bin_29_GM000758.
- Cytidine + H2O + H+ => Ammonium + Uridine in the cytosol. Cytidine deaminase (EC 3.5.4.5), encoded by NP_bin_29_GM000171.
- ATP + Cytidine => ADP + CMP + H+ in the cytosol. ATP:cytidine 5'-phosphotransferase (EC 2.7.1.213, 2.7.1.48), encoded by NP_bin_29_GM000255 or NP_bin_29_GM000844.
- Cytidine + GTP => CMP + GDP + H+ in the cytosol. Cytidine kinase (GTP) (EC 2.7.1.213, 2.7.1.48), encoded by NP_bin_29_GM000255 or NP_bin_29_GM000844.
- AMP + H2O => Adenosine + Phosphate in the cytosol. 5'-nucleotidase (AMP) (EC 3.1.3.5), encoded by NP_bin_29_GM000420 or NP_bin_29_GM000758.
- GTP + H2O => GDP + H+ + Phosphate in the cytosol. Nucleoside-triphosphatase (GTP) (EC 3.6.1.15, 3.6.1.5, 3.6.5.1, 3.6.5.2, 3.6.5.3, 3.6.5.4, 3.6.5.5, 3.6.5.6), encoded by NP_bin_29_GM000128 or NP_bin_29_GM000206 or NP_bin_29_GM001637 or (NP_bin_29_GM000206 and NP_bin_29_GM001174).
- DGTP + H2O => DGMP + H+ + Diphosphate in the cytosol. Nucleoside triphosphate pyrophosphorylase (dgtp) (EC 3.6.1.-, 3.6.1.19, 3.6.1.9), encoded by NP_bin_29_GM000262.
- ATP + DGMP <=> ADP + DGDP in the cytosol. Deoxyguanylate kinase (dGMP:ATP) (EC 2.7.4.12, 2.7.4.13, 2.7.4.8), encoded by NP_bin_29_GM001313.
- DGMP + H2O => Deoxyguanosine + Phosphate in the cytosol. 5'-nucleotidase (dGMP) (EC 3.1.3.5, 3.1.3.89), encoded by NP_bin_29_GM000420 or NP_bin_29_GM000758.
- GTP + H2O => GMP + H+ + Diphosphate in the cytosol. Nucleoside triphosphate pyrophosphorylase (gtp) (EC 3.6.1.-, 3.6.1.8, 3.6.1.9), encoded by NP_bin_29_GM000262.
- DATP + H2O => DAMP + H+ + Diphosphate in the cytosol. Nucleoside triphosphate pyrophosphorylase (datp) (EC 3.6.1.19, 3.6.1.9), encoded by NP_bin_29_GM000262.
- ATP + DAMP <=> ADP + DADP in the cytosol. Deoxyadenylate kinase (EC 2.7.4.11, 2.7.4.13, 2.7.4.3), encoded by NP_bin_29_GM001215.
- DAMP + H2O => Deoxyadenosine + Phosphate in the cytosol. 5'-nucleotidase (dAMP) (EC 3.1.3.5, 3.1.3.89), encoded by NP_bin_29_GM000420 or NP_bin_29_GM000758.
- ATP + H2O => AMP + H+ + Diphosphate in the cytosol. Nucleoside triphosphate pyrophosphorylase (atp) (EC 3.6.1.8, 3.6.1.9), encoded by NP_bin_29_GM000262.
- DTTP + H2O => DTMP + H+ + Diphosphate in the cytosol. Nucleoside triphosphate pyrophosphorylase (dttp) (EC 3.6.1.19, 3.6.1.9), encoded by NP_bin_29_GM000262 or NP_bin_29_GM001354.
- ATP + DTMP <=> ADP + DTDP in the cytosol. DTMP kinase (EC 2.7.4.12, 2.7.4.13, 2.7.4.9), encoded by NP_bin_29_GM000593.
- DTMP + H2O => Phosphate + Thymidine in the cytosol. 5'-nucleotidase (dTMP) (EC 3.1.3.35, 3.1.3.5, 3.1.3.89), encoded by NP_bin_29_GM000420.
- ATP + Thymidine => ADP + DTMP + H+ in the cytosol. Thymidine kinase (ATP:thymidine) (EC 2.7.1.145, 2.7.1.21), no gene assigned.
- DGTP + H2O => Deoxyguanosine + Inorganic triphosphate in the cytosol. Nucleoside triphosphate tripolyhydrolase (EC 3.1.5.1), encoded by NP_bin_29_GM000912.
- H+ + Phosphoenolpyruvate + UDP => Pyruvate + UTP in the cytosol. Pyruvate kinase(2) (EC 2.7.1.40), encoded by NP_bin_29_GM000776.
- H2O + UTP => H+ + Diphosphate + UMP in the cytosol. Nucleoside triphosphate pyrophosphorylase (utp) (EC 3.6.1.8, 3.6.1.9), encoded by NP_bin_29_GM000262 or NP_bin_29_GM001354.
- GDP + H+ + Phosphoenolpyruvate => GTP + Pyruvate in the cytosol. Pyruvate kinase(3) (EC 2.7.1.40), encoded by NP_bin_29_GM000776.
- Reduced thioredoxin + UDP => DUDP + H2O + Oxidized thioredoxin in the cytosol. Ribonucleoside-diphosphate reductase (UDP) (EC 1.17.4.1), no gene assigned.
- 5-Phospho-alpha-D-ribose 1-diphosphate + Xanthine => Diphosphate + Xanthosine 5'-phosphate in the cytosol. Xanthine phosphoribosyltransferase (EC 2.4.2.22, 2.4.2.8), encoded by NP_bin_29_GM000775 or NP_bin_29_GM001245.
- ATP + H+ + Nicotinate D-ribonucleotide => Deamino-NAD+ + Diphosphate in the cytosol. Nicotinate-nucleotide adenylyltransferase (EC 2.7.7.1, 2.7.7.18), no gene assigned.

Subsystem: Nucleotide Salvage Pathway